# Fatty acid metabolism - Fretibacter rubidus
KEGG pathway frb01212
Organism: Fretibacter rubidus (Prokaryotes > Bacteria > Alphaproteobacteria > Fretibacter)
The steps and any description are KEGG's general ones. This genome's genes are matched to them by orthology.
Only part of this genome's gene assignments is listed here.
Class: Pathway map

beta-Oxidation (module M00087, complete in this genome)
Step 1: Palmitoyl-CoA => trans-Hexadec-2-enoyl-CoA. Reaction R01279.
Step 2: trans-Hexadec-2-enoyl-CoA <=> (S)-3-Hydroxyhexadecanoyl-CoA. (S)-3-Hydroxyhexadecanoyl-CoA <=> trans-Hexadec-2-enoyl-CoA + H2O (R04738, EC 4.2.1.17). Catalysed by enoyl-CoA hydratase: AB6B37_15880; 3-hydroxyacyl-CoA dehydrogenase / enoyl-CoA hydratase / 3-hydroxybutyryl-CoA epimerase: AB6B37_14525.
Step 3: (S)-3-Hydroxyhexadecanoyl-CoA <=> 3-Oxopalmitoyl-CoA. (S)-3-Hydroxyhexadecanoyl-CoA + NAD+ <=> 3-Oxopalmitoyl-CoA + NADH + H+ (R04737, EC 1.1.1.35). Catalysed by 3-hydroxyacyl-CoA dehydrogenase / enoyl-CoA hydratase / 3-hydroxybutyryl-CoA epimerase: AB6B37_14525.
Step 4: 3-Oxopalmitoyl-CoA <=> Tetradecanoyl-CoA + Acetyl-CoA. Tetradecanoyl-CoA + Acetyl-CoA <=> CoA + 3-Oxopalmitoyl-CoA (R03991, EC 2.3.1.16). Catalysed by acetyl-CoA acyltransferase: AB6B37_08130.
Step 5: Tetradecanoyl-CoA => trans-Tetradec-2-enoyl-CoA. Reaction R03990.
Step 6: trans-Tetradec-2-enoyl-CoA <=> (S)-3-Hydroxytetradecanoyl-CoA. (S)-3-Hydroxytetradecanoyl-CoA <=> trans-Tetradec-2-enoyl-CoA + H2O (R04740, EC 4.2.1.17). Catalysed by enoyl-CoA hydratase: AB6B37_15880; 3-hydroxyacyl-CoA dehydrogenase / enoyl-CoA hydratase / 3-hydroxybutyryl-CoA epimerase: AB6B37_14525.
Step 7: (S)-3-Hydroxytetradecanoyl-CoA <=> 3-Oxotetradecanoyl-CoA. (S)-3-Hydroxytetradecanoyl-CoA + NAD+ <=> 3-Oxotetradecanoyl-CoA + NADH (R04739, EC 1.1.1.35). Catalysed by 3-hydroxyacyl-CoA dehydrogenase / enoyl-CoA hydratase / 3-hydroxybutyryl-CoA epimerase: AB6B37_14525.
Step 8: 3-Oxotetradecanoyl-CoA <=> Lauroyl-CoA + Acetyl-CoA. Lauroyl-CoA + Acetyl-CoA <=> CoA + 3-Oxotetradecanoyl-CoA (R03858, EC 2.3.1.16). Catalysed by acetyl-CoA acyltransferase: AB6B37_08130.
Step 9: Lauroyl-CoA => 2-trans-Dodecenoyl-CoA. Reaction R03857.
Step 10: 2-trans-Dodecenoyl-CoA <=> (S)-3-Hydroxydodecanoyl-CoA. (S)-3-Hydroxydodecanoyl-CoA <=> 2-trans-Dodecenoyl-CoA + H2O (R04170, EC 4.2.1.17). Catalysed by enoyl-CoA hydratase: AB6B37_15880; 3-hydroxyacyl-CoA dehydrogenase / enoyl-CoA hydratase / 3-hydroxybutyryl-CoA epimerase: AB6B37_14525.
Step 11: (S)-3-Hydroxydodecanoyl-CoA <=> 3-Oxododecanoyl-CoA. (S)-3-Hydroxydodecanoyl-CoA + NAD+ <=> 3-Oxododecanoyl-CoA + NADH + H+ (R04741, EC 1.1.1.35). Catalysed by 3-hydroxyacyl-CoA dehydrogenase / enoyl-CoA hydratase / 3-hydroxybutyryl-CoA epimerase: AB6B37_14525.
Step 12: 3-Oxododecanoyl-CoA <=> Decanoyl-CoA + Acetyl-CoA. Decanoyl-CoA + Acetyl-CoA <=> CoA + 3-Oxododecanoyl-CoA (R04742, EC 2.3.1.16). Catalysed by acetyl-CoA acyltransferase: AB6B37_08130.
Step 13: Decanoyl-CoA => trans-Dec-2-enoyl-CoA. Reaction R04754.
Step 14: trans-Dec-2-enoyl-CoA <=> (S)-Hydroxydecanoyl-CoA. (S)-Hydroxydecanoyl-CoA <=> trans-Dec-2-enoyl-CoA + H2O (R04744, EC 4.2.1.17). Catalysed by enoyl-CoA hydratase: AB6B37_15880; 3-hydroxyacyl-CoA dehydrogenase / enoyl-CoA hydratase / 3-hydroxybutyryl-CoA epimerase: AB6B37_14525.
Step 15: (S)-Hydroxydecanoyl-CoA <=> 3-Oxodecanoyl-CoA. Reaction R04743.
Step 16: 3-Oxodecanoyl-CoA <=> Octanoyl-CoA + Acetyl-CoA. Octanoyl-CoA + Acetyl-CoA <=> CoA + 3-Oxodecanoyl-CoA (R03778, EC 2.3.1.16). Catalysed by acetyl-CoA acyltransferase: AB6B37_08130.
Step 17: Octanoyl-CoA => trans-Oct-2-enoyl-CoA. Reaction R03777.
Step 18: trans-Oct-2-enoyl-CoA <=> (S)-3-Hydroxyoctanoyl-CoA. (S)-3-Hydroxyoctanoyl-CoA <=> trans-Oct-2-enoyl-CoA + H2O (R04746, EC 4.2.1.17). Catalysed by enoyl-CoA hydratase: AB6B37_15880; 3-hydroxyacyl-CoA dehydrogenase / enoyl-CoA hydratase / 3-hydroxybutyryl-CoA epimerase: AB6B37_14525.
Step 19: (S)-3-Hydroxyoctanoyl-CoA <=> 3-Oxooctanoyl-CoA. (S)-3-Hydroxyoctanoyl-CoA + NAD+ <=> 3-Oxooctanoyl-CoA + NADH + H+ (R04745, EC 1.1.1.35). Catalysed by 3-hydroxyacyl-CoA dehydrogenase / enoyl-CoA hydratase / 3-hydroxybutyryl-CoA epimerase: AB6B37_14525.
Step 20: 3-Oxooctanoyl-CoA <=> Hexanoyl-CoA + Acetyl-CoA. Hexanoyl-CoA + Acetyl-CoA <=> CoA + 3-Oxooctanoyl-CoA (R04747, EC 2.3.1.16). Catalysed by acetyl-CoA acyltransferase: AB6B37_08130.
Step 21: Hexanoyl-CoA => trans-Hex-2-enoyl-CoA. Reaction R04751.
Step 22: trans-Hex-2-enoyl-CoA <=> (S)-Hydroxyhexanoyl-CoA. (S)-Hydroxyhexanoyl-CoA <=> trans-Hex-2-enoyl-CoA + H2O (R04749, EC 4.2.1.17). Catalysed by enoyl-CoA hydratase: AB6B37_15880; 3-hydroxyacyl-CoA dehydrogenase / enoyl-CoA hydratase / 3-hydroxybutyryl-CoA epimerase: AB6B37_14525.
Step 23: (S)-Hydroxyhexanoyl-CoA <=> 3-Oxohexanoyl-CoA. (S)-Hydroxyhexanoyl-CoA + NAD+ <=> 3-Oxohexanoyl-CoA + NADH + H+ (R04748, EC 1.1.1.35). Catalysed by 3-hydroxyacyl-CoA dehydrogenase / enoyl-CoA hydratase / 3-hydroxybutyryl-CoA epimerase: AB6B37_14525.
Step 24: 3-Oxohexanoyl-CoA <=> Butanoyl-CoA + Acetyl-CoA. Acetyl-CoA + Butanoyl-CoA <=> CoA + 3-Oxohexanoyl-CoA (R01177, EC 2.3.1.16, 2.3.1.9). Catalysed by acetyl-CoA C-acetyltransferase: AB6B37_00685, AB6B37_14520; acetyl-CoA acyltransferase: AB6B37_08130.
Step 25: Butanoyl-CoA <=> Crotonoyl-CoA. Reaction R01175.
Step 26: Crotonoyl-CoA <=> (S)-3-Hydroxybutanoyl-CoA. (S)-3-Hydroxybutanoyl-CoA <=> Crotonoyl-CoA + H2O (R03026, EC 4.2.1.17). Catalysed by enoyl-CoA hydratase: AB6B37_15880; 3-hydroxyacyl-CoA dehydrogenase / enoyl-CoA hydratase / 3-hydroxybutyryl-CoA epimerase: AB6B37_14525.
Step 27: (S)-3-Hydroxybutanoyl-CoA <=> Acetoacetyl-CoA. (S)-3-Hydroxybutanoyl-CoA + NAD+ <=> Acetoacetyl-CoA + NADH + H+ (R01975, EC 1.1.1.35). Catalysed by 3-hydroxyacyl-CoA dehydrogenase / enoyl-CoA hydratase / 3-hydroxybutyryl-CoA epimerase: AB6B37_14525.
Step 28: Acetoacetyl-CoA <=> Acetyl-CoA. 2 Acetyl-CoA <=> CoA + Acetoacetyl-CoA (R00238, EC 2.3.1.16, 2.3.1.9). Catalysed by acetyl-CoA C-acetyltransferase: AB6B37_00685, AB6B37_14520; acetyl-CoA acyltransferase: AB6B37_08130.

Fatty acid biosynthesis, elongation (module M00083, complete in this genome)
Step 1: Acetyl-[acyl-carrier protein] + Malonyl-[acyl-carrier protein] => Acetoacetyl-[acp]. Acetyl-[acyl-carrier protein] + Malonyl-[acyl-carrier protein] <=> Acetoacetyl-[acp] + CO2 + Acyl-carrier protein (R04355, EC 2.3.1.179, 2.3.1.41). Catalysed by 3-oxoacyl-[acyl-carrier-protein] synthase I: fabB (AB6B37_00495); 3-oxoacyl-[acyl-carrier-protein] synthase II: fabF (AB6B37_05335).
Step 2: Acetoacetyl-[acp] => (3R)-3-Hydroxybutanoyl-[acyl-carrier protein]. Reaction R04533.
Step 3: (3R)-3-Hydroxybutanoyl-[acyl-carrier protein] => But-2-enoyl-[acyl-carrier protein]. (3R)-3-Hydroxybutanoyl-[acyl-carrier protein] <=> But-2-enoyl-[acyl-carrier protein] + H2O (R04428, EC 4.2.1.59). Catalysed by 3-hydroxyacyl-[acyl-carrier protein] dehydratase / trans-2-decenoyl-[acyl-carrier protein] isomerase: fabA (AB6B37_00500); 3-hydroxyacyl-[acyl-carrier-protein] dehydratase: fabZ (AB6B37_06040).
Step 4: But-2-enoyl-[acyl-carrier protein] => Butyryl-[acp]. Reaction R04429 or R04430.
Step 5: Butyryl-[acp] + Malonyl-[acyl-carrier protein] => 3-Oxohexanoyl-[acp]. Butyryl-[acp] + Malonyl-[acyl-carrier protein] <=> 3-Oxohexanoyl-[acp] + CO2 + Acyl-carrier protein (R04952, EC 2.3.1.179, 2.3.1.41). Catalysed by 3-oxoacyl-[acyl-carrier-protein] synthase I: fabB; 3-oxoacyl-[acyl-carrier-protein] synthase II: fabF.
Step 6: 3-Oxohexanoyl-[acp] => (3R)-3-Hydroxyhexanoyl-[acyl-carrier protein]. Reaction R04953.
Step 7: (3R)-3-Hydroxyhexanoyl-[acyl-carrier protein] => trans-Hex-2-enoyl-[acp]. (3R)-3-Hydroxyhexanoyl-[acyl-carrier protein] <=> trans-Hex-2-enoyl-[acp] + H2O (R04954, EC 4.2.1.59). Catalysed by 3-hydroxyacyl-[acyl-carrier protein] dehydratase / trans-2-decenoyl-[acyl-carrier protein] isomerase: fabA; 3-hydroxyacyl-[acyl-carrier-protein] dehydratase: fabZ.
Step 8: trans-Hex-2-enoyl-[acp] => Hexanoyl-[acp]. Reaction R04955 or R04956.
Step 9: Hexanoyl-[acp] + Malonyl-[acyl-carrier protein] => 3-Oxooctanoyl-[acp]. Hexanoyl-[acp] + Malonyl-[acyl-carrier protein] <=> 3-Oxooctanoyl-[acp] + CO2 + Acyl-carrier protein (R04957, EC 2.3.1.179, 2.3.1.41). Catalysed by 3-oxoacyl-[acyl-carrier-protein] synthase I: fabB; 3-oxoacyl-[acyl-carrier-protein] synthase II: fabF.
Step 10: 3-Oxooctanoyl-[acp] => (3R)-3-Hydroxyoctanoyl-[acyl-carrier protein]. Reaction R04536.
Step 11: (3R)-3-Hydroxyoctanoyl-[acyl-carrier protein] => trans-Oct-2-enoyl-[acp]. (3R)-3-Hydroxyoctanoyl-[acyl-carrier protein] <=> trans-Oct-2-enoyl-[acp] + H2O (R04537, EC 4.2.1.59). Catalysed by 3-hydroxyacyl-[acyl-carrier protein] dehydratase / trans-2-decenoyl-[acyl-carrier protein] isomerase: fabA; 3-hydroxyacyl-[acyl-carrier-protein] dehydratase: fabZ.
Step 12: trans-Oct-2-enoyl-[acp] => Octanoyl-[acp]. Reaction R04958 or R04959.
Step 13: Octanoyl-[acp] + Malonyl-[acyl-carrier protein] => 3-Oxodecanoyl-[acp]. Octanoyl-[acp] + Malonyl-[acyl-carrier protein] <=> 3-Oxodecanoyl-[acp] + CO2 + Acyl-carrier protein (R04960, EC 2.3.1.179, 2.3.1.41). Catalysed by 3-oxoacyl-[acyl-carrier-protein] synthase I: fabB; 3-oxoacyl-[acyl-carrier-protein] synthase II: fabF.
Step 14: 3-Oxodecanoyl-[acp] => (3R)-3-Hydroxydecanoyl-[acyl-carrier protein]. Reaction R04534.
Step 15: (3R)-3-Hydroxydecanoyl-[acyl-carrier protein] => trans-Dec-2-enoyl-[acp]. (3R)-3-Hydroxydecanoyl-[acyl-carrier protein] <=> trans-Dec-2-enoyl-[acp] + H2O (R04535, EC 4.2.1.59). Catalysed by 3-hydroxyacyl-[acyl-carrier protein] dehydratase / trans-2-decenoyl-[acyl-carrier protein] isomerase: fabA; 3-hydroxyacyl-[acyl-carrier-protein] dehydratase: fabZ.
Step 16: trans-Dec-2-enoyl-[acp] => Decanoyl-[acp]. Reaction R04961 or R04962.
Step 17: Decanoyl-[acp] + Malonyl-[acyl-carrier protein] => 3-Oxododecanoyl-[acp]. Decanoyl-[acp] + Malonyl-[acyl-carrier protein] <=> 3-Oxododecanoyl-[acp] + CO2 + Acyl-carrier protein (R04963, EC 2.3.1.179, 2.3.1.41). Catalysed by 3-oxoacyl-[acyl-carrier-protein] synthase I: fabB; 3-oxoacyl-[acyl-carrier-protein] synthase II: fabF.
Step 18: 3-Oxododecanoyl-[acp] => (3R)-3-Hydroxydodecanoyl-[acyl-carrier protein]. Reaction R04964.
Step 19: (3R)-3-Hydroxydodecanoyl-[acyl-carrier protein] => trans-Dodec-2-enoyl-[acp]. (3R)-3-Hydroxydodecanoyl-[acyl-carrier protein] <=> trans-Dodec-2-enoyl-[acp] + H2O (R04965, EC 4.2.1.59). Catalysed by 3-hydroxyacyl-[acyl-carrier protein] dehydratase / trans-2-decenoyl-[acyl-carrier protein] isomerase: fabA; 3-hydroxyacyl-[acyl-carrier-protein] dehydratase: fabZ.
Step 20: trans-Dodec-2-enoyl-[acp] => Dodecanoyl-[acyl-carrier protein]. Reaction R04724 or R04725.
Step 21: Dodecanoyl-[acyl-carrier protein] + Malonyl-[acyl-carrier protein] => 3-Oxotetradecanoyl-[acp]. Dodecanoyl-[acyl-carrier protein] + Malonyl-[acyl-carrier protein] <=> 3-Oxotetradecanoyl-[acp] + CO2 + Acyl-carrier protein (R04726, EC 2.3.1.179, 2.3.1.41). Catalysed by 3-oxoacyl-[acyl-carrier-protein] synthase I: fabB; 3-oxoacyl-[acyl-carrier-protein] synthase II: fabF.
Step 22: 3-Oxotetradecanoyl-[acp] => (3R)-3-Hydroxytetradecanoyl-[acyl-carrier protein]. Reaction R04566.
Step 23: (3R)-3-Hydroxytetradecanoyl-[acyl-carrier protein] => trans-Tetradec-2-enoyl-[acp]. (3R)-3-Hydroxytetradecanoyl-[acyl-carrier protein] <=> trans-Tetradec-2-enoyl-[acp] + H2O (R04568, EC 4.2.1.59). Catalysed by 3-hydroxyacyl-[acyl-carrier protein] dehydratase / trans-2-decenoyl-[acyl-carrier protein] isomerase: fabA; 3-hydroxyacyl-[acyl-carrier-protein] dehydratase: fabZ.
Step 24: trans-Tetradec-2-enoyl-[acp] => Tetradecanoyl-[acp]. Reaction R04966 or R04967.
Step 25: Tetradecanoyl-[acp] + Malonyl-[acyl-carrier protein] => 3-Oxohexadecanoyl-[acp]. Tetradecanoyl-[acp] + Malonyl-[acyl-carrier protein] <=> 3-Oxohexadecanoyl-[acp] + CO2 + Acyl-carrier protein (R04968, EC 2.3.1.179, 2.3.1.41). Catalysed by 3-oxoacyl-[acyl-carrier-protein] synthase I: fabB; 3-oxoacyl-[acyl-carrier-protein] synthase II: fabF.
Step 26: 3-Oxohexadecanoyl-[acp] => (3R)-3-Hydroxypalmitoyl-[acyl-carrier protein]. Reaction R04543.
Step 27: (3R)-3-Hydroxypalmitoyl-[acyl-carrier protein] => trans-Hexadec-2-enoyl-[acp]. (3R)-3-Hydroxypalmitoyl-[acyl-carrier protein] <=> trans-Hexadec-2-enoyl-[acp] + H2O (R04544, EC 4.2.1.59). Catalysed by 3-hydroxyacyl-[acyl-carrier protein] dehydratase / trans-2-decenoyl-[acyl-carrier protein] isomerase: fabA; 3-hydroxyacyl-[acyl-carrier-protein] dehydratase: fabZ.
Step 28: trans-Hexadec-2-enoyl-[acp] => Hexadecanoyl-[acp]. Reaction R04969 or R04970.

Further reactions
  Acetyl-CoA => Malonyl-CoA. ATP + Acetyl-CoA + HCO3- <=> ADP + Orthophosphate + Malonyl-CoA (R00742, EC 6.4.1.2). Catalysed by acetyl-CoA carboxylase, biotin carboxylase subunit: accC (AB6B37_07705); acetyl-CoA carboxylase carboxyl transferase subunit beta: accD (AB6B37_12635); acetyl-CoA carboxylase biotin carboxyl carrier protein: accB (AB6B37_07700).
  Malonyl-CoA => Malonyl-[acyl-carrier protein]. Malonyl-CoA + Acyl-carrier protein <=> CoA + Malonyl-[acyl-carrier protein] (R01626, EC 2.3.1.39). Catalysed by [acyl-carrier-protein] S-malonyltransferase: fabD (AB6B37_05320).
  Hexadecanoic acid => Palmitoyl-CoA. ATP + Hexadecanoic acid + CoA <=> AMP + Palmitoyl-CoA + Diphosphate (R01280, EC 6.2.1.3). Catalysed by long-chain-fatty-acid---CoA ligase: AB6B37_11325.
  Hexadecanoyl-[acp] => 3-Oxostearoyl-[acp]. Hexadecanoyl-[acp] + Malonyl-[acyl-carrier protein] <=> 3-Oxostearoyl-[acp] + Acyl-carrier protein + CO2 (R07762, EC 2.3.1.179, 2.3.1.41). Catalysed by 3-oxoacyl-[acyl-carrier-protein] synthase I: fabB; 3-oxoacyl-[acyl-carrier-protein] synthase II: fabF.
  (3R)-3-Hydroxyoctadecanoyl-[acyl-carrier protein] => (2E)-Octadecenoyl-[acp]. (3R)-3-Hydroxyoctadecanoyl-[acyl-carrier protein] <=> (2E)-Octadecenoyl-[acp] + H2O (R07764, EC 2.3.1.-, 4.2.1.-). Catalysed by 3-hydroxyacyl-[acyl-carrier-protein] dehydratase: fabZ.

Modules complete in this genome
  beta-Oxidation, acyl-CoA synthesis (M00086)
  Fatty acid biosynthesis, elongation (M00083)
  beta-Oxidation (M00087)
